One subsystem of 267671.5 (emmamglass/PATHGENN), a genome-scale metabolic model of Leptospira interrogans serovar Copenhageni str. Fiocruz L1-130: 5 reactions and 5 genes.
The model file names no subsystems; reactions are grouped by the subsystem or pathway that their identifiers have in BiGG, VMH, KEGG or MetaCyc, so a group may be only a fragment of its pathway.
Identifiers like sulz:C1J03_13380 are KEGG genes, often of other species, which seem to stand in for this genome's matching genes.

reaction | equation | compartment | EC | gene rule | PMID
Chloroacetic acid halidohydrolase | Chloroacetic acid + H2O <-> H+ + Cl- + Glycolate | cytosol | 3.8.1.2, 3.8.1.3 | sulz:C1J03_13380 or lic:LIC_13027 or lil:LA_1476 or lil:LA_0080 | -
LINB2-RXN | 2,4,5-Trichloro-2,5-cyclohexadiene-1-ol + H2O <-> 2,5-Dichloro-2,5-cyclohexadiene-1,4-diol + H+ + Cl- | cytosol | 3.8.1.5 | rhoz:GXP67_10580 | -
1,3,4,6-Tetrachloro-1,4-cyclohexadiene chlorohydrolase | 1,3,4,6-Tetrachloro-1,4-cyclohexadiene + H2O <-> H+ + Cl- + 2,4,5-Trichloro-2,5-cyclohexadiene-1-ol | cytosol | 3.8.1.5 | rhoz:GXP67_10580 | -
beta-hexachlorocyclohexane halidohydrolase | beta-BHC + H2O <-> beta-2,3,4,5,6-Pentachlorocyclohexanol + H+ + Cl- | cytosol | 3.8.1.5 | rhoz:GXP67_10580 | -
beta-2,3,4,5,6-Pentachlorocyclohexanol halidohydrolase | H2O + beta-2,3,4,5,6-Pentachlorocyclohexanol <-> beta-2,3,5,6-Tetrachloro-1,4-cyclohexanediol + H+ + Cl- | cytosol | 3.8.1.5 | rhoz:GXP67_10580 | -

Subsystem: Chlorocyclohexane and chlorobenzene degradation